ecModel (SysBioChalmers/EnzymeConstrained_humanModels): Biotin metabolism
Organism: Homo sapiens
14 reactions and 3 genes.

1. (No1) (HMR_7662No1)
   biocytin [nucleus] + H2O [nucleus] + 0.00072464 prot_P43251 [extracellular] → biotin [nucleus] + lysine [nucleus]
   Genes: BTD

2. (No1) (HMR_7663No1)
   biocytin + H2O + 0.00072464 prot_P43251 → biotin + lysine  (extracellular)
   Genes: BTD

3. HMR_7669
   m00185c + lysine → apoC-lys + H+ + H2O  (cytosol)

4. (No1) (HMR_7670No1)
   apoC-lys [cytosol] + biotinyl-5-AMP [cytosol] + 0.1634 prot_P50747 [extracellular] → AMP [cytosol] + apoC-lys [cytosol] + H+ [cytosol]
   Genes: HLCS

5. HMR_7671, EC 3.4.-.-
   apoC-lys + H2O → m00185c + biocytin  (cytosol)

6. (No1) (HMR_7661No1)
   biocytin [cytosol] + H2O [cytosol] + 0.00072464 prot_P43251 [extracellular] → biotin [cytosol] + lysine [cytosol]
   Genes: BTD

7. (No1) (HMR_7668No1)
   ATP [cytosol] + biotin [cytosol] + H+ [cytosol] + 6.1728e-10 prot_P50747 [extracellular] → biotinyl-5-AMP [cytosol] + PPi [cytosol]
   Genes: HLCS

8. (No1) (HMR_7672No1)
   apoC-lys [cytosol] + ATP [cytosol] + HCO3- [cytosol] + 0.0017921 prot_O00763 [extracellular] → ADP [cytosol] + carboxybiotin-carboxyl-carrier [cytosol] + Pi [cytosol]
   Genes: ACACB

9. (No1) (HMR_7673No1)
   acetyl-CoA [cytosol] + carboxybiotin-carboxyl-carrier [cytosol] + H+ [cytosol] + 2.354e-05 prot_O00763 [extracellular] → apoC-lys [cytosol] + malonyl-CoA [cytosol]
   Genes: ACACB

10. Apocarboxylase Formation, Mitochondrial (APOCFm)
   lysine + m00185m → H+ + H2O + apoC-lys  (mitochondria)

11. Holocarboxylase Synthestase (Biotin Protein Ligase), Mitochondrial (No1) (BTNPLmNo1)
   apoC-lys [mitochondria] + biotinyl-5-AMP [mitochondria] + 0.1634 prot_P50747 [extracellular] → AMP [mitochondria] + H+ [mitochondria] + apoC-lys [mitochondria]
   Genes: HLCS

12. Proteolysis of ApoC-Lys-Biotin, Mitochondrial (APOC_LYS_BTNPm)
   H2O + apoC-lys → m00185m + biocytin  (mitochondria)

13. Biotinidase (Biotin), Mitochondrial (No1) (BTNDmNo1)
   H2O [mitochondria] + biocytin [mitochondria] + 0.00072464 prot_P43251 [extracellular] → lysine [mitochondria] + biotin [mitochondria]
   Genes: BTD

14. Biotin-[Acetyl Coenzyme A-Carboxylase] Ligase, Mitochondrial (No1) (BACCLmNo1)
   ATP [mitochondria] + H+ [mitochondria] + biotin [mitochondria] + 6.1728e-10 prot_P50747 [extracellular] → PPi [mitochondria] + biotinyl-5-AMP [mitochondria]
   Genes: HLCS